Cardiolipin Biosynthesis CL(18:4(6Z,9Z,12Z,15Z)/22:5(4Z,7Z,10Z,13Z,16Z)/20:4(5Z,8Z,11Z,14Z)/20:2(11Z,14Z)) (SMP0253474)

Organism: Homo sapiens
Category: Metabolite Pathway / Metabolic

Description
Cardiolipin (CL) is an important component of the inner mitochondrial membrane where it constitutes about 20% of the total lipid composition. It is essential for the optimal function of numerous enzymes that are involved in mitochondrial energy metabolism (Wikipedia). Cardiolipin biosynthesis occurs mainly in the mitochondria, but there also exists an alternative synthesis route for CDP-diacylglycerol that takes place in the endoplasmic reticulum. This second route may supplement this pathway. All membrane-localized enzymes are coloured dark green in the image. First, dihydroxyacetone phosphate (or glycerone phosphate) from glycolysis is used by the cytosolic enzyme glycerol-3-phosphate dehydrogenase [NAD(+)] to synthesize sn-glycerol 3-phosphate. Second, the mitochondrial outer membrane enzyme glycerol-3-phosphate acyltransferase esterifies an acyl-group to the sn-1 position of sn-glycerol 3-phosphate to form 1-acyl-sn-glycerol 3-phosphate (lysophosphatidic acid or LPA). Third, the enzyme 1-acyl-sn-glycerol-3-phosphate acyltransferase converts LPA into phosphatidic acid (PA or 1,2-diacyl-sn-glycerol 3-phosphate) by esterifying an acyl-group to the sn-2 position of the glycerol backbone. PA is then transferred to the inner mitochondrial membrane to continue cardiolipin synthesis. Fourth, magnesium-dependent phosphatidate cytidylyltransferase catalyzes the conversion of PA into CDP-diacylglycerol. Fifth, CDP-diacylglycerol--glycerol-3-phosphate 3-phosphatidyltransferase synthesizes phosphatidylglycerophosphate (PGP). Sixth, phosphatidylglycerophosphatase and protein-tyrosine phosphatase dephosphorylates PGP to form phosphatidylglycerol (PG). Last, cardiolipin synthase catalyzes the synthesis of cardiolipin by transferring a phosphatidyl group from a second CDP-diacylglycerol to PG. It requires a divalent metal cation cofactor.

Reactions among these elements
1. Dihydroxyacetone phosphate + NADH => Glycerol 3-phosphate + NAD; catalysed by Glycerol-3-phosphate dehydrogenase [NAD(+)], cytoplasmic (GPD1)
2. Stearidonoyl-CoA + Glycerol 3-phosphate => Coenzyme A + LysoPA(18:4(6Z,9Z,12Z,15Z)/0:0); catalysed by Glycerol-3-phosphate acyltransferase (GPAM)
3. LysoPA(18:4(6Z,9Z,12Z,15Z)/0:0) + Osbondoyl-CoA => Coenzyme A + PA(18:4(6Z,9Z,12Z,15Z)/22:5(4Z,7Z,10Z,13Z,16Z)); catalysed by 1-Acyl-sn-glycerol-3-phosphate acyltransferase epsilon

Proteins
Glycerol-3-phosphate dehydrogenase [NAD(+)], cytoplasmic (GPD1, P21695); 1-Acyl-sn-glycerol-3-phosphate acyltransferase epsilon (AGPAT5, Q9NUQ2); Phosphatidate cytidylyltransferase 2 (CDS2, O95674); CDP-diacylglycerol--glycerol-3-phosphate 3-phosphatidyltransferase, mitochondrial (PGS1, Q32NB8); Phosphatidylglycerophosphatase and protein-tyrosine phosphatase 1 (PTPMT1, Q8WUK0); Cardiolipin synthase (CRLS1, Q9UJA2); Glycerol-3-phosphate acyltransferase

Genes in the diagram
GPAM

Metabolites
CDP-DG(20:4(5Z,8Z,11Z,14Z)/20:2(11Z,14Z)); Coenzyme A; Cytidine monophosphate; Cytidine triphosphate; Dihydroxyacetone phosphate; Glycerol 3-phosphate; Hydrogen Ion; LysoPA(18:4(6Z,9Z,12Z,15Z)/0:0); NAD; NADH; Osbondoyl-CoA; PA(18:4(6Z,9Z,12Z,15Z)/22:5(4Z,7Z,10Z,13Z,16Z)); PG(16:0/16:0); Phosphate; Pyrophosphate; Stearidonoyl-CoA; Water

References
PMID 16678169, PMID 21173190, PMID 22409430, PMID 18238778, PMID 16460752, PMID 24549054, PMID 7772607, PMID 14702039, PMID 17974005